AGORA2 Clostridium butyricum 5521: Zeatin biosynthesis
Organism: Clostridium butyricum 5521
3 reactions and 4 genes.

1. 2-Isopentenyl-diphosphate:ATP delta2-isopentenyltransferase
   ATP + Dimethylallyl diphosphate + proton <=> Isopentenyladenosine-5-triphosphate + Diphosphate  (cytosol)
   Genes: CBY_RS08415 or WP_002582441.1

2. O-Acetyl-L-serine acetate-lyase (adding N6-substituted adenine)
   O-Acetyl-L-serine + trans-Zeatin <=> Acetate + proton + Lupinate  (cytosol)
   Genes: WP_003410123.1 or aroF [WP_002579140.1]

3. 2-Isopentenyl-diphosphate:ADP delta2-isopentenyltransferase
   ADP + Dimethylallyl diphosphate + proton <=> Isopnetenyladenosine-5-diphosphate + Diphosphate  (cytosol)
   Genes: CBY_RS08415 or WP_002582441.1